One subsystem of AGORA2 Escherichia coli DEC15C, a genome-scale metabolic model of Escherichia coli DEC15C, version 2.01: 6 reactions and 11 genes.

1. Retinol Dehydrogenase (All-Trans), EC 1.1.1.1, 1.1.1.105
   NAD+ + All-trans-Retinol ⇌ H+ + NADH + All-trans-Retinal  (cytosol)
   Genes: BE64_RS22840 or BE64_RS01405 or BE64_RS05380 or WP_001443420.1 or BE64_RS17500 or BE64_RS16335 or WP_000737352.1

2. Retinal Dehydrogenase, EC 1.2.1.36
   H2O + NAD+ + All-trans-Retinal → 2 H+ + NADH + all-trans-retinoate  (cytosol)
   Genes: BE64_RS16925

3. Retinol Isomerase (11-Cis), EC 5.2.1.7
   All-trans-Retinol ⇌ 11-cis-retinol  (cytosol)
   Genes: WP_001216325.1

4. Long-Chain-Alcohol O-Fatty-Acyltransferase, EC 2.3.1.75, 2.3.1.76, 2.3.1.135
   Palmitoyl-CoA (n-C16:0CoA) + 11-cis-retinol ⇌ 11-Cis-Retinyl-Palmitate + CoA  (cytosol)
   Genes: WP_000086722.1 or BE64_RS11710

5. Acyl-CoA:retinol O-acyltransferase
   Acyl coenzyme A + All-trans-Retinol ⇌ Retinyl Ester + CoA + H+  (cytosol)
   Genes: BE64_RS11710 or WP_000086722.1

6. retinal:NAD+ oxidoreductase
   9-cis-Retinal + H2O + NAD+ ⇌ 9-cis-retinoate + 2 H+ + NADH  (cytosol)
   Genes: BE64_RS16925

Genes: WP_000086722.1, BE64_RS11710, BE64_RS16925, BE64_RS22840, BE64_RS01405, BE64_RS05380, WP_001443420.1, BE64_RS17500, BE64_RS16335, WP_000737352.1, WP_001216325.1

Subsystem: Vitamin A metabolism